AGORA2 Lactobacillus paracasei subsp paracasei Lpp122: genome-scale metabolic model of Lactobacillus paracasei subsp paracasei Lpp122 (version 2.01)
AGORA2 reconstructs the metabolism of human-associated microbes: drafts from KBase/ModelSEED refined with the DEMETER pipeline (Heinken et al. 2023, PMID 36658342).

The model has 1434 reactions, 1382 metabolites and 1023 genes. Metabolites by compartment: cytoplasm 1225, extracellular 157.
Reactions are grouped by the subsystem they have in other AGORA2 strains.

Subsystems (reactions, genes):
- Glycerophospholipid metabolism: 173, 56
- Exchange/demand reaction: 171, 127
- Transport, extracellular: 162, 163
- Fatty acid synthesis: 103, 6
- Nucleotide interconversion: 65, 54
- Cell wall biosynthesis: 50, 36
- Glycolysis/gluconeogenesis: 36, 61
- Xenobiotics metabolism: 27, 25
- Pyruvate metabolism: 24, 42
- Pyrimidine synthesis: 22, 16
- Starch and sucrose metabolism: 22, 32
- Pentose phosphate pathway: 21, 37
- Ubiquinone and other terpenoid-quinone biosynthesis: 19, 4
- Methionine and cysteine metabolism: 19, 29
- Folate metabolism: 19, 16
- Fructose and mannose metabolism: 18, 30
- Peptide metabolism: 18, 2
- Flavonoid, isoflavonoid, and polyphenol metabolism: 17, 17
- Valine, leucine, and isoleucine metabolism: 16, 9
- Purine catabolism: 14, 15
- Pentose and glucuronate interconversions: 14, 21
- Vitamin B12 metabolism: 14, 5
- Glycine, serine, alanine, and threonine metabolism: 14, 15
- Histidine metabolism: 14, 17
- Galactose metabolism: 13, 19
- Aminosugar metabolism: 13, 20
- Arginine and proline metabolism: 13, 19
- Respiration: 13, 21
- NAD metabolism: 12, 13
- Lysine metabolism: 11, 15
- Propanoate metabolism: 11, 22
- Fatty acid oxidation: 11, 9
- Purine synthesis: 11, 13
- CoA synthesis: 10, 10
- Thiamine metabolism: 10, 12
- Alanine and aspartate metabolism: 10, 12
- Miscellaneous: 10, 11
- Terpenoid backbone biosynthesis: 10, 9
- Glyoxylate and dicarboxylate metabolism: 10, 11
- Tryptophan metabolism: 9, 11
- Phenylalanine metabolism: 9, 10
- Beta-alanine metabolism: 8, 14
- Pyrimidine catabolism: 8, 10
- Plant polysaccharide degradation: 8, 16
- Glutathione metabolism: 8, 8
- Citric acid cycle: 7, 9
- Glutamate metabolism: 7, 9
- Sulfur metabolism: 6, 13
- Sphingolipid metabolism: 6, 7
- Squalene and cholesterol synthesis: 6, 10
- Heme synthesis: 6, 1
- Vitamin B6 metabolism: 5, 7
- N-glycan degradation: 5, 6
- Urea cycle: 5, 6
- Cholesterol metabolism: 5, 6
- Vitamin B2 metabolism: 5, 7
- O-glycan degradation: 5, 5
- Tyrosine metabolism: 4, 16
- Nucleotide salvage pathway: 4, 6
- Inositol phosphate metabolism: 4, 3
- Vitamin A metabolism: 4, 5
- Butanoate metabolism: 3, 5
- Biotin metabolism: 3, 6
- Tetrahydrobiopterin metabolism: 3, 1
- Selenoamino acid metabolism: 3, 5
- Others: 3, 5
- Benzoate degradation: 2, 5
- Aminobenzoate degradation: 2, 0
- Reactions with no subsystem: 2, 0
- Tropane, piperidine and pyridine alkaloid biosynthesis: 2, 2
- Ascorbate and aldarate metabolism: 2, 4
- Atrazine degradation: 2, 2
- C5-branched dibasic acid metabolism: 2, 3
- Lipopolysaccharide biosynthesis: 2, 3
- Bile acid metabolism: 2, 5
- tRNA Charging: 2, 1
- Bile acid synthesis: 2, 3
- Histone phosphorylation: 2, 5
- Limonene and pinene degradation: 2, 2
- Unassigned: 2, 6
- Nucleotide sugar metabolism: 2, 5
- ROS detoxification: 2, 3
- Toluene degradation: 1, 1
- Drug metabolism: 1, 1
- Geraniol degradation: 1, 2
- Glycosphingolipid metabolism: 1, 1
- Arachidonic acid metabolism: 1, 1
- Biosynthesis of siderophore group nonribosomal peptides: 1, 2
- Primary amine metabolism: 1, 2
- Cyanoamino acid metabolism: 1, 2
- Oxidative phosphorylation: 1, 4
- Lipoate metabolism: 1, 1
- Carbon fixation in photosynthetic organisms: 1, 2
- Taurine and hypotaurine metabolism: 1, 2
- CoA catabolism: 1, 1